Cardiolipin Biosynthesis CL(15:1(11Z)/15:1(11Z)/16:1(11Z)/26:0) (SMP0010996, PW011854)

Organism: Saccharomyces cerevisiae
Category: Metabolic

Summary:
The biosynthesis of cardiolipin (CL) begins in the endoplasmic reticulum. Glycerone phosphate interacts with an NADPH resulting in the release of NADP and glycerol 3-phosphate. Glycerol 3-phosphate reacts with glycerol-3-phosphate O-acyltransferase resulting in the release of 1-acyl-sn-glycerol 3-phosphate (lysophosphatidic acid or LysoPA). The resulting compound reacts with an acyl-CoA via lysophosphatidate acyltransferase, resulting in the release of a phosphatidic acid (PA or 1,2-diacyl-sn-glycerol 3-phosphate). Phosphatidic acid is transported to the mitochondrial outer membrane. Once in, it gets transported into the mitochondrial inner membrane. The phosphatidic acid reacts with cytidine triphosphate through a phosphatidate cytidyltransferase resulting in the release of a CDP-diacylglycerol (CDP-DG). The resulting compound reacts with a glycerol 3-phosphate through a CDP-diacylglycerol-glycerol-3-phosphate 3-phosphatidyltransferase resulting in the release of cytidine monophosphate and phosphatidylglycerophosphate (PGP). PGP reacts with phosphatidylglycerophosphatase GEP4 resulting in the release of phosphatidylglycerol (PG). PG reacts with a CDP-DG through a cardiolipin synthase resulting in the release of CL and cytidine monophosphate. Cardiolipin remodelling begins with the removal of an acyl chain to form 1-monolysocardiolipin (1-MLCL) via the lipase Cld1p. This is followed by the enzyme Taz1p transferring an acyl chain from a phospholipid (e.g. phosphatidylcholine) to reform cardiolipin.

Reactions and transport:
1. Hydrogen Ion + Glycerone phosphate + NADPH => NADP + Glycerol 3-phosphate
2. (2E)-Hexadecenoyl-CoA + Glycerol 3-phosphate => Coenzyme A + 1-palmitoylglycerol 3-phosphate; enzyme: Glycerol-3-phosphate O-acyltransferase (GPT2, SCT1)
3. Palmityl-CoA + 1-palmitoylglycerol 3-phosphate => Coenzyme A + PA(15:1(11Z)/15:1(11Z)); enzyme: oleoyl-CoA: lysophosphatidate acyltransferase (LOA1, ALE1, TGL4, SLC1, TGL5)
4. Transport: PA(15:1(11Z)/15:1(11Z)) [Mitochondrial Outer Membrane] => PA(15:1(11Z)/15:1(11Z)) [Inner Membrane]; transporter: Ups1/Mdm35p heterodimer (UPS1, MDM35)
5. Transport: PA(15:1(11Z)/15:1(11Z)) [Endoplasmic Reticulum] => PA(15:1(11Z)/15:1(11Z)) [Mitochondrial Outer Membrane]; transporter: ERMES COMPLEX (MMM1, MDM12, MDM10, MDM34)
6. Cytidine triphosphate + PA(15:1(11Z)/15:1(11Z)) + Hydrogen Ion => CDP-DG(15:1(11Z)/15:1(11Z)) + Pyrophosphate; enzyme: Phosphatidate cytidylyltransferase (CDS1, TAM41); EC 2.7.7.41
7. CDP-DG(15:1(11Z)/15:1(11Z)) + Glycerol 3-phosphate => Cytidine monophosphate + Hydrogen Ion + PGP(15:1(11Z)/15:1(11Z)); enzyme: CDP-diacylglycerol--glycerol-3-phosphate 3-phosphatidyltransferase (PGS1); EC 2.7.8.5
8. Water + PGP(15:1(11Z)/15:1(11Z)) => PG(15:1(11Z)/15:1(11Z)) + Phosphate; enzyme: Phosphatidylglycerophosphatase GEP4, mitochondrial (GEP4); EC 3.1.3.27
9. PG(15:1(11Z)/15:1(11Z)) + CDP-DG(16:1(11Z)/26:0) => Cytidine monophosphate + CL(15:1(11Z)/15:1(11Z)/16:1(11Z)/26:0) + Hydrogen Ion; enzyme: Cardiolipin synthase (CMP-forming) (CRD1); EC 2.7.8.41
10. CL(15:1(11Z)/15:1(11Z)/16:1(11Z)/26:0) => CL(15:1(11Z)/15:1(11Z)/16:1(11Z)/26:0) (the change is not specified)
11. CL(15:1(11Z)/15:1(11Z)/16:1(11Z)/26:0) => 1-MLCL(0:0/16:0/16:0/16:0); enzyme: lipase Cldp1 (CENPK1137D_3078)
12. 1-MLCL(0:0/16:0/16:0/16:0) => 2-MLCL(16:0/16:0/16:0/0:0)
13. 2-MLCL(16:0/16:0/16:0/0:0) => 2-MLCL(16:0/16:0/16:0/0:0) (the change is not specified)
14. 2-MLCL(16:0/16:0/16:0/0:0) => CL(15:1(11Z)/15:1(11Z)/16:1(11Z)/26:0); enzyme: transacylase Taz1p (CENPK1137D_1833)

Proteins:
Glycerol-3-phosphate O-acyltransferase 2 (GPT2, P36148); Glycerol-3-phosphate O-acyltransferase 1 (SCT1, P32784); acyl-CoA:lyso-phospholipid acyltransferase (ALE1, Q08548); Probable 1-acyl-sn-glycerol-3-phosphate acyltransferase (SLC1, P33333); Lipase 4 (TGL4, P36165); Lysophosphatidic acid:oleoyl-CoA acyltransferase 1 (LOA1, Q06508); Lipase 5 (TGL5, Q12043); CDP-diacylglycerol--glycerol-3-phosphate 3-phosphatidyltransferase (PGS1, P25578); Phosphatidate cytidylyltransferase, mitochondrial (TAM41, P53230); Phosphatidylglycerophosphatase GEP4, mitochondrial (GEP4, P38812); Protein UPS1, mitochondrial (UPS1, Q05776); Mitochondrial distribution and morphology protein 34 (MDM34, P53083); Phosphatidate cytidylyltransferase (CDS1, P38221); Mitochondrial distribution and morphology protein 35 (MDM35, O60200); Maintenance of mitochondrial morphology protein 1 (MMM1, P41800); Mitochondrial distribution and morphology protein 10 (MDM10, P18409); Mitochondrial distribution and morphology protein 12 (MDM12, Q92328); Cardiolipin synthase (CMP-forming) (CRD1, Q07560); lipase Cldp1 (CENPK1137D_3078, N1P9W4); transacylase Taz1p (CENPK1137D_1833, N1NWI7)

Metabolites:
(2E)-Hexadecenoyl-CoA; 1-MLCL(0:0/16:0/16:0/16:0); 1-palmitoylglycerol 3-phosphate; 2-MLCL(16:0/16:0/16:0/0:0); CDP-DG(15:1(11Z)/15:1(11Z)); CDP-DG(16:1(11Z)/26:0); CL(15:1(11Z)/15:1(11Z)/16:1(11Z)/26:0); Coenzyme A; Cytidine monophosphate; Cytidine triphosphate; Glycerol 3-phosphate; Glycerone phosphate; Hydrogen Ion; NADP; NADPH; PA(15:1(11Z)/15:1(11Z)); PG(15:1(11Z)/15:1(11Z)); PGP(15:1(11Z)/15:1(11Z)); Palmityl-CoA; Phosphate; Pyrophosphate; Water